One subsystem of iECDH1ME8569_1439 (pascalaldo/bigg_models_data), a genome-scale metabolic model of an organism or community that the file does not name: 287 reactions and 11 genes (part 1 of 2).
The model file names no subsystems; reactions are grouped by the subsystem or pathway that their identifiers have in BiGG, VMH, KEGG or MetaCyc, so a group may be only a fragment of its pathway.

reaction | equation | compartment | EC | gene rule | PMID
(R)-Propane-1,2-diol transport via diffusion (extracellular to periplasm) | (R)-Propane-1,2-diol [extracellular space] <=> (R)-Propane-1,2-diol [periplasm] | several | - | ECDH1ME8569_0229 or ECDH1ME8569_0880 or ECDH1ME8569_1321 or ECDH1ME8569_2151 | -
(S)-Propane-1,2-diol transport via diffusion (extracellular to periplasm) | (S)-Propane-1,2-diol [extracellular space] <=> (S)-Propane-1,2-diol [periplasm] | several | - | ECDH1ME8569_0229 or ECDH1ME8569_0880 or ECDH1ME8569_1321 or ECDH1ME8569_2151 | -
23cAMP transport via diffusion (extracellular to periplasm) | 2',3'-Cyclic AMP [extracellular space] <=> 2',3'-Cyclic AMP [periplasm] | several | - | ECDH1ME8569_0229 or ECDH1ME8569_0880 or ECDH1ME8569_1321 or ECDH1ME8569_2151 | -
23cCMP transport via diffusion (extracellular to periplasm) | 2',3'-Cyclic CMP [extracellular space] <=> 2',3'-Cyclic CMP [periplasm] | several | - | ECDH1ME8569_0229 or ECDH1ME8569_0880 or ECDH1ME8569_1321 or ECDH1ME8569_2151 | -
23cGMP transport via diffusion (extracellular to periplasm) | 2',3'-Cyclic GMP [extracellular space] <=> 2',3'-Cyclic GMP [periplasm] | several | - | ECDH1ME8569_0229 or ECDH1ME8569_0880 or ECDH1ME8569_1321 or ECDH1ME8569_2151 | -
23cUMP transport via diffusion (extracellular to periplasm) | 2',3'-Cyclic UMP [extracellular space] <=> 2',3'-Cyclic UMP [periplasm] | several | - | ECDH1ME8569_0229 or ECDH1ME8569_0880 or ECDH1ME8569_1321 or ECDH1ME8569_2151 | -
2,3-diaminopropionate transport via diffusion | 2,3-diaminopropionate [extracellular space] <=> 2,3-diaminopropionate [periplasm] | several | - | ECDH1ME8569_0229 or ECDH1ME8569_0880 or ECDH1ME8569_1321 or ECDH1ME8569_2151 | -
meso-2,6-Diaminoheptanedioate transport via diffusion (extracellular to periplasm) | meso-2,6-Diaminoheptanedioate [extracellular space] <=> meso-2,6-Diaminoheptanedioate [periplasm] | several | - | ECDH1ME8569_0229 or ECDH1ME8569_0880 or ECDH1ME8569_1321 or ECDH1ME8569_2151 | -
dihydroxyphenylacetaldehyde transport via diffusion (extracellular to periplasm) | 3,4-Dihydroxyphenylacetaldehyde [extracellular space] <=> 3,4-Dihydroxyphenylacetaldehyde [periplasm] | several | - | ECDH1ME8569_0229 or ECDH1ME8569_0880 or ECDH1ME8569_1321 or ECDH1ME8569_2151 | -
3AMP transport via diffusion (extracellular to periplasm) | 3'-AMP [extracellular space] <=> 3'-AMP [periplasm] | several | - | ECDH1ME8569_0229 or ECDH1ME8569_0880 or ECDH1ME8569_1321 or ECDH1ME8569_2151 | -
3CMP transport via diffusion (extracellular to periplasm) | 3'-cmp [extracellular space] <=> 3'-cmp [periplasm] | several | - | ECDH1ME8569_0229 or ECDH1ME8569_0880 or ECDH1ME8569_1321 or ECDH1ME8569_2151 | -
3GMP transport via diffusion (extracellular to periplasm) | 3'-GMP [extracellular space] <=> 3'-GMP [periplasm] | several | - | ECDH1ME8569_0880 or ECDH1ME8569_1321 or ECDH1ME8569_2151 or ECDH1ME8569_0229 | -
3-hydroxypropionate transport via diffusion (extracellular to periplasm) | 3-Hydroxypropanoate [extracellular space] <=> 3-Hydroxypropanoate [periplasm] | several | - | ECDH1ME8569_1321 or ECDH1ME8569_0880 or ECDH1ME8569_2151 or ECDH1ME8569_0229 | -
LalaDgluMdap (tripeptide) transport via diffusion (extracellular to periplasm) | L-alanine-D-glutamate-meso-2,6-diaminoheptanedioate [extracellular space] <=> L-alanine-D-glutamate-meso-2,6-diaminoheptanedioate [periplasm] | several | - | ECDH1ME8569_0229 or ECDH1ME8569_0880 or ECDH1ME8569_1321 or ECDH1ME8569_2151 | -
3UMP transport via diffusion (extracellular to periplasm) | 3'-UMP [extracellular space] <=> 3'-UMP [periplasm] | several | - | ECDH1ME8569_0229 or ECDH1ME8569_0880 or ECDH1ME8569_1321 or ECDH1ME8569_2151 | -
4-hydroxyphenylacetaldehyde transport via diffusion (extracellular to periplasm) | 4-Hydroxyphenylacetaldehyde [extracellular space] <=> 4-Hydroxyphenylacetaldehyde [periplasm] | several | - | ECDH1ME8569_0229 or ECDH1ME8569_0880 or ECDH1ME8569_1321 or ECDH1ME8569_2151 | -
LalaDgluMdapDala (pentapeptide) transport via diffusion (extracellular to periplasm) | L-alanine-D-glutamate-meso-2,6-diaminoheptanedioate-D-alanine [extracellular space] <=> L-alanine-D-glutamate-meso-2,6-diaminoheptanedioate-D-alanine [periplasm] | several | - | ECDH1ME8569_0229 or ECDH1ME8569_0880 or ECDH1ME8569_1321 or ECDH1ME8569_2151 | -
5-Dehydro-D-gluconate transport via diffusion (extracellular to periplasm) | 5-Dehydro-D-gluconate [extracellular space] <=> 5-Dehydro-D-gluconate [periplasm] | several | - | ECDH1ME8569_0229 or ECDH1ME8569_0880 or ECDH1ME8569_2151 or ECDH1ME8569_1321 | -
5-Methylthio-D-ribose transport via proton diffusion (extracellular to periplasm) | 5-Methylthio-D-ribose [extracellular space] <=> 5-Methylthio-D-ribose [periplasm] | several | - | ECDH1ME8569_1321 or ECDH1ME8569_0880 or ECDH1ME8569_2151 or ECDH1ME8569_0229 | -
4-aminobutyrate transport via diffusion (extracellular to periplasm) | 4-Aminobutanoate [extracellular space] <=> 4-Aminobutanoate [periplasm] | several | - | ECDH1ME8569_0229 or ECDH1ME8569_0880 or ECDH1ME8569_1321 or ECDH1ME8569_2151 | -
acetoacetate transport via diffusion (extracellular to periplasm) | Acetoacetate [extracellular space] <=> Acetoacetate [periplasm] | several | - | ECDH1ME8569_0229 or ECDH1ME8569_0880 or ECDH1ME8569_1321 or ECDH1ME8569_2151 | -
acetaldehyde transport via diffusion (extracellular to periplasm) | Acetaldehyde [extracellular space] <=> Acetaldehyde [periplasm] | several | - | ECDH1ME8569_0229 or ECDH1ME8569_0880 or ECDH1ME8569_1321 or ECDH1ME8569_2151 | -
N-acetyl-D-galactosamine 1-phosphate transport via diffusion (extracellular to periplasm) | N-Acetyl-D-galactosamine 1-phosphate [extracellular space] <=> N-Acetyl-D-galactosamine 1-phosphate [periplasm] | several | - | ECDH1ME8569_0229 or ECDH1ME8569_0880 or ECDH1ME8569_1321 or ECDH1ME8569_2151 | -
N-acetyl-D-galactosamine transport via diffusion (extracellular to periplasm) | N-Acetyl-D-galactosamine [extracellular space] <=> N-Acetyl-D-galactosamine [periplasm] | several | - | ECDH1ME8569_0229 or ECDH1ME8569_0880 or ECDH1ME8569_1321 or ECDH1ME8569_2151 | -
N-acetyl-D-glucosamine 1-phosphate transport via diffusion (extracellular to periplasm) | N-Acetyl-D-glucosamine 1-phosphate [extracellular space] <=> N-Acetyl-D-glucosamine 1-phosphate [periplasm] | several | - | ECDH1ME8569_0229 or ECDH1ME8569_0880 or ECDH1ME8569_1321 or ECDH1ME8569_2151 | -
N-Acetyl-D-glucosamine transport via diffusion (extracellular to periplasm) | N-Acetyl-D-glucosamine [extracellular space] <=> N-Acetyl-D-glucosamine [periplasm] | several | - | ECDH1ME8569_0229 or ECDH1ME8569_0880 or ECDH1ME8569_1321 or ECDH1ME8569_2151 | -
N-acetyl-D-mannosamine transport via diffusion (extracellular to periplasm) | N-Acetyl-D-mannosamine [extracellular space] <=> N-Acetyl-D-mannosamine [periplasm] | several | - | ECDH1ME8569_0229 or ECDH1ME8569_0880 or ECDH1ME8569_1321 or ECDH1ME8569_2151 | -
N-acetylmuramate transport via diffusion (extracellular to periplasm) | N-Acetylmuramate [extracellular space] => N-Acetylmuramate [periplasm] | several | - | ECDH1ME8569_0229 or ECDH1ME8569_0880 or ECDH1ME8569_1321 or ECDH1ME8569_2151 | -
O-Acetyl-L-serine transport via diffusion (extracellular to periplasm) | O-Acetyl-L-serine [extracellular space] <=> O-Acetyl-L-serine [periplasm] | several | - | ECDH1ME8569_1321 or ECDH1ME8569_2151 or ECDH1ME8569_0229 or ECDH1ME8569_0880 | -
Acetate transport via diffusion (extracellular to periplasm) | Acetate [extracellular space] <=> Acetate [periplasm] | several | - | ECDH1ME8569_0229 or ECDH1ME8569_0880 or ECDH1ME8569_1321 or ECDH1ME8569_2151 | -
adenine transport via diffusion (extracellular to periplasm) | Adenine [extracellular space] <=> Adenine [periplasm] | several | - | ECDH1ME8569_0229 or ECDH1ME8569_0880 or ECDH1ME8569_1321 or ECDH1ME8569_2151 | -
agmatine transport via diffusion (extracellular to periplasm) | Agmatine [extracellular space] <=> Agmatine [periplasm] | several | - | ECDH1ME8569_0229 or ECDH1ME8569_0880 or ECDH1ME8569_1321 or ECDH1ME8569_2151 | -
alpha-ketoglutarate transport via diffusion (extracellular to periplasm) | 2-Oxoglutarate [extracellular space] <=> 2-Oxoglutarate [periplasm] | several | - | ECDH1ME8569_0229 or ECDH1ME8569_0880 or ECDH1ME8569_1321 or ECDH1ME8569_2151 | -
D-alanyl-D-alanine (DalaDala) transport via diffusion (extracellular to periplasm) | D-Alanyl-D-alanine [extracellular space] <=> D-Alanyl-D-alanine [periplasm] | several | - | ECDH1ME8569_0229 or ECDH1ME8569_0880 or ECDH1ME8569_1321 or ECDH1ME8569_2151 | -
L-alanine transport via diffusion (extracellular to periplasm) | L-Alanine [extracellular space] <=> L-Alanine [periplasm] | several | - | ECDH1ME8569_0229 or ECDH1ME8569_0880 or ECDH1ME8569_1321 or ECDH1ME8569_2151 | -
allantoin transport via diffusion (extracellular to periplasm) | Allantoin [extracellular space] <=> Allantoin [periplasm] | several | - | ECDH1ME8569_0229 or ECDH1ME8569_0880 or ECDH1ME8569_1321 or ECDH1ME8569_2151 | -
Allose transport via diffusion (extracellular to periplasm) | D-Allose [extracellular space] <=> D-Allose [periplasm] | several | - | ECDH1ME8569_0229 or ECDH1ME8569_0880 or ECDH1ME8569_1321 or ECDH1ME8569_2151 | -
AMP transport via diffusion (extracellular to periplasm) | AMP [extracellular space] <=> AMP [periplasm] | several | - | ECDH1ME8569_2151 or ECDH1ME8569_0880 or ECDH1ME8569_1321 or ECDH1ME8569_0229 | -
GlcNAc-anhMurNAc transport via diffusion (extracellular to periplasm) | N-Acetyl-D-glucosamine(anhydrous)N-Acetylmuramic acid [extracellular space] <=> N-Acetyl-D-glucosamine(anhydrous)N-Acetylmuramic acid [periplasm] | several | - | ECDH1ME8569_0229 or ECDH1ME8569_0880 or ECDH1ME8569_1321 or ECDH1ME8569_2151 | -
arbutin transport via diffusion (extracellular to periplasm) | Arbutin [extracellular space] => Arbutin [periplasm] | several | - | ECDH1ME8569_2151 or ECDH1ME8569_1321 or ECDH1ME8569_0229 or ECDH1ME8569_0880 | -
L-arabinose transport via diffusion (extracellular to periplasm) | L-Arabinose [extracellular space] <=> L-Arabinose [periplasm] | several | - | ECDH1ME8569_0229 or ECDH1ME8569_0880 or ECDH1ME8569_1321 or ECDH1ME8569_2151 | -
L-arginine transport via diffusion (extracellular to periplasm) | L-Arginine [extracellular space] <=> L-Arginine [periplasm] | several | - | ECDH1ME8569_0229 or ECDH1ME8569_0880 or ECDH1ME8569_1321 or ECDH1ME8569_2151 | -
L-ascorbate transport via diffusion (extracellular to periplasm) | L-Ascorbate [extracellular space] <=> L-Ascorbate [periplasm] | several | - | ECDH1ME8569_0229 or ECDH1ME8569_0880 or ECDH1ME8569_1321 or ECDH1ME8569_2151 | -
L-asparagine transport via diffusion (extracellular to periplasm) | L-Asparagine [extracellular space] <=> L-Asparagine [periplasm] | several | - | ECDH1ME8569_0229 or ECDH1ME8569_0880 or ECDH1ME8569_1321 or ECDH1ME8569_2151 | -
arsenite transport via diffusion (extracellular to periplasm) | arsenite [extracellular space] <=> arsenite [periplasm] | several | - | ECDH1ME8569_0229 or ECDH1ME8569_0880 or ECDH1ME8569_1321 or ECDH1ME8569_2151 | -
L-aspartate transport via diffusion (extracellular to periplasm) | L-Aspartate [extracellular space] <=> L-Aspartate [periplasm] | several | - | ECDH1ME8569_0229 or ECDH1ME8569_0880 or ECDH1ME8569_1321 or ECDH1ME8569_2151 | -
beta-alanine transport via diffusion (extracellular to periplasm) | beta-Alanine [extracellular space] <=> beta-Alanine [periplasm] | several | - | ECDH1ME8569_0229 or ECDH1ME8569_0880 or ECDH1ME8569_1321 or ECDH1ME8569_2151 | -
Biotin transport via diffusion (extracellular to periplasm) | Biotin [extracellular space] <=> Biotin [periplasm] | several | - | ECDH1ME8569_2151 or ECDH1ME8569_1321 or ECDH1ME8569_0229 or ECDH1ME8569_0880 | -
butanesulfonate transport via diffusion (extracellular to periplasm) | butanesulfonate [extracellular space] <=> butanesulfonate [periplasm] | several | - | ECDH1ME8569_0229 or ECDH1ME8569_0880 or ECDH1ME8569_1321 or ECDH1ME8569_2151 | -
Butyrate transport via diffusion (extracellular to periplasm) | Butyrate (n-C4:0) [extracellular space] <=> Butyrate (n-C4:0) [periplasm] | several | - | ECDH1ME8569_0229 or ECDH1ME8569_0880 or ECDH1ME8569_1321 or ECDH1ME8569_2151 | -
calcium (Ca+2) transport via diffusion (extracellular to periplasm) | Calcium [extracellular space] <=> Calcium [periplasm] | several | 3.6.3.8 | ECDH1ME8569_0229 or ECDH1ME8569_0880 or ECDH1ME8569_1321 or ECDH1ME8569_2151 | -
cadmium (Cd+2) transport via diffusion (extracellular to periplasm) | Cadmium [extracellular space] <=> Cadmium [periplasm] | several | - | ECDH1ME8569_0229 or ECDH1ME8569_0880 or ECDH1ME8569_1321 or ECDH1ME8569_2151 | -
L-Cysteinylglycine transport via diffusion (extracellular to periplasm) | Cys-Gly [extracellular space] <=> Cys-Gly [periplasm] | several | - | ECDH1ME8569_0229 or ECDH1ME8569_0880 or ECDH1ME8569_1321 or ECDH1ME8569_2151 | -
choline transport via diffusion (extracellular to periplasm) | Choline [extracellular space] <=> Choline [periplasm] | several | - | ECDH1ME8569_0229 or ECDH1ME8569_0880 or ECDH1ME8569_1321 or ECDH1ME8569_2151 | -
chitobiose transport via diffusion (extracellular to periplasm) | N,N'-diacetylchitobiose [extracellular space] <=> N,N'-diacetylchitobiose [periplasm] | several | - | ECDH1ME8569_2151 or ECDH1ME8569_0880 or ECDH1ME8569_1321 or ECDH1ME8569_0229 | -
citrate transport via diffusion (extracellular to periplasm) | Citrate [extracellular space] <=> Citrate [periplasm] | several | - | ECDH1ME8569_0229 or ECDH1ME8569_0880 or ECDH1ME8569_1321 or ECDH1ME8569_2151 | -
chloride (Cl-1) transport via diffusion (extracellular to periplasm) | Chloride [extracellular space] <=> Chloride [periplasm] | several | - | ECDH1ME8569_0229 or ECDH1ME8569_0880 or ECDH1ME8569_1321 or ECDH1ME8569_2151 | -
CMP transport via diffusion (extracellular to periplasm) | CMP [extracellular space] <=> CMP [periplasm] | several | - | ECDH1ME8569_0229 or ECDH1ME8569_0880 or ECDH1ME8569_1321 or ECDH1ME8569_2151 | -
Chloramphenicol transport via diffusion (extracellular to periplasm) | Chloramphenicol [extracellular space] <=> Chloramphenicol [periplasm] | several | - | ECDH1ME8569_1321 or ECDH1ME8569_2151 or ECDH1ME8569_0880 or ECDH1ME8569_0229 | -
CO2 transport via diffusion (extracellular to periplasm) | CO2 [extracellular space] <=> CO2 [periplasm] | several | - | ECDH1ME8569_0229 or ECDH1ME8569_0880 or ECDH1ME8569_1321 or ECDH1ME8569_2151 | -
cobalt (Co+2) transport via diffusion (extracellular to periplasm) | Co2+ [extracellular space] <=> Co2+ [periplasm] | several | - | ECDH1ME8569_0229 or ECDH1ME8569_0880 or ECDH1ME8569_1321 or ECDH1ME8569_2151 | -
D-carnitine transport via diffusion (extracellular to periplasm) | D-Carnitine [extracellular space] <=> D-Carnitine [periplasm] | several | - | ECDH1ME8569_1321 or ECDH1ME8569_2151 or ECDH1ME8569_0880 or ECDH1ME8569_0229 | -
L-carnitine transport via diffusion (extracellular to periplasm) | L-Carnitine [extracellular space] <=> L-Carnitine [periplasm] | several | - | ECDH1ME8569_0229 or ECDH1ME8569_0880 or ECDH1ME8569_1321 or ECDH1ME8569_2151 | -
cytosine transport via diffusion (extracellular to periplasm) | Cytosine [extracellular space] <=> Cytosine [periplasm] | several | - | ECDH1ME8569_0229 or ECDH1ME8569_0880 or ECDH1ME8569_1321 or ECDH1ME8569_2151 | -
copper (Cu+2) transport via diffusion (extracellular to periplasm) | Cu2+ [extracellular space] <=> Cu2+ [periplasm] | several | - | ECDH1ME8569_2151 or ECDH1ME8569_0229 or ECDH1ME8569_0880 or ECDH1ME8569_1321 | -
copper (Cu+1) transport via diffusion (extracellular to periplasm) | Cu+ [extracellular space] <=> Cu+ [periplasm] | several | - | ECDH1ME8569_0229 or ECDH1ME8569_0880 or ECDH1ME8569_1321 or ECDH1ME8569_2151 | -
Cyanide transport via diffusion (extracellular to periplasm) | Hydrogen cyanide [extracellular space] <=> Hydrogen cyanide [periplasm] | several | - | ECDH1ME8569_0229 or ECDH1ME8569_0880 or ECDH1ME8569_1321 or ECDH1ME8569_2151 | -
Cyanate transport via diffusion (extracellular to periplasm) | Cyanate [extracellular space] <=> Cyanate [periplasm] | several | - | ECDH1ME8569_0229 or ECDH1ME8569_0880 or ECDH1ME8569_1321 or ECDH1ME8569_2151 | -
D-cysteine transport via diffusion (extracellular to periplasm) | D-Cysteine [extracellular space] <=> D-Cysteine [periplasm] | several | - | ECDH1ME8569_0229 or ECDH1ME8569_0880 or ECDH1ME8569_1321 or ECDH1ME8569_2151 | -
L-cysteine transport via diffusion (extracellular to periplasm) | L-Cysteine [extracellular space] <=> L-Cysteine [periplasm] | several | - | ECDH1ME8569_0229 or ECDH1ME8569_0880 or ECDH1ME8569_1321 or ECDH1ME8569_2151 | -
cytidine transport via diffusion (extracellular to periplasm) | Cytidine [extracellular space] <=> Cytidine [periplasm] | several | - | ECDH1ME8569_0229 or ECDH1ME8569_0880 or ECDH1ME8569_1321 or ECDH1ME8569_2151 | -
D-Alanine transport via diffusion (extracellular to periplasm) | D-Alanine [extracellular space] <=> D-Alanine [periplasm] | several | - | ECDH1ME8569_0229 or ECDH1ME8569_0880 or ECDH1ME8569_1321 or ECDH1ME8569_2151 | -
dAMP transport via diffusion (extracellular to periplasm) | dAMP [extracellular space] <=> dAMP [periplasm] | several | - | ECDH1ME8569_0229 or ECDH1ME8569_0880 or ECDH1ME8569_1321 or ECDH1ME8569_2151 | -
1,5-Diaminopentane transport via diffusion (extracellular to periplasm) | 1,5-Diaminopentane [extracellular space] <=> 1,5-Diaminopentane [periplasm] | several | - | ECDH1ME8569_0229 or ECDH1ME8569_0880 or ECDH1ME8569_1321 or ECDH1ME8569_2151 | -
Decanoate transport via diffusion (extracellular to periplasm) | Decanoate (n-C10:0) [extracellular space] <=> Decanoate (n-C10:0) [periplasm] | several | - | ECDH1ME8569_0229 or ECDH1ME8569_0880 or ECDH1ME8569_1321 or ECDH1ME8569_2151 | -
dCMP transport via diffusion (extracellular to periplasm) | dCMP [extracellular space] <=> dCMP [periplasm] | several | - | ECDH1ME8569_0229 or ECDH1ME8569_0880 or ECDH1ME8569_1321 or ECDH1ME8569_2151 | -
2-dehydro-3-deoxy-D-gluconate transport via diffusion (extracellular to periplasm) | 2-Dehydro-3-deoxy-D-gluconate [extracellular space] <=> 2-Dehydro-3-deoxy-D-gluconate [periplasm] | several | - | ECDH1ME8569_0880 or ECDH1ME8569_1321 or ECDH1ME8569_2151 or ECDH1ME8569_0229 | -
dGMP transport via diffusion (extracellular to periplasm) | dGMP [extracellular space] <=> dGMP [periplasm] | several | - | ECDH1ME8569_0229 or ECDH1ME8569_0880 or ECDH1ME8569_1321 or ECDH1ME8569_2151 | -
deoxyguanosine transport via diffusion (extracellular to periplasm) | Deoxyguanosine [extracellular space] <=> Deoxyguanosine [periplasm] | several | - | ECDH1ME8569_0229 or ECDH1ME8569_0880 or ECDH1ME8569_1321 or ECDH1ME8569_2151 | -
Dihydroxyacetone transport via diffusion (extracellular to periplasm) | Dihydroxyacetone [extracellular space] <=> Dihydroxyacetone [periplasm] | several | - | ECDH1ME8569_0229 or ECDH1ME8569_0880 or ECDH1ME8569_1321 or ECDH1ME8569_2151 | -
dIMP transport via diffusion (extracellular to periplasm) | dIMP [extracellular space] <=> dIMP [periplasm] | several | - | ECDH1ME8569_0229 or ECDH1ME8569_0880 or ECDH1ME8569_1321 or ECDH1ME8569_2151 | -
deoxyinosine transport via diffusion (extracellular to periplasm) | Deoxyinosine [extracellular space] <=> Deoxyinosine [periplasm] | several | - | ECDH1ME8569_0229 or ECDH1ME8569_0880 or ECDH1ME8569_1321 or ECDH1ME8569_2151 | -
Dimethyl sulfoxide transport via diffusion (extracellular to periplasm) | Dimethyl sulfoxide [extracellular space] <=> Dimethyl sulfoxide [periplasm] | several | - | ECDH1ME8569_0229 or ECDH1ME8569_0880 or ECDH1ME8569_1321 or ECDH1ME8569_2151 | -
Dimethyl sulfide transport via diffusion (extracellular to periplasm) | Dimethyl sulfide [extracellular space] <=> Dimethyl sulfide [periplasm] | several | - | ECDH1ME8569_0229 or ECDH1ME8569_0880 or ECDH1ME8569_1321 or ECDH1ME8569_2151 | -
dopamine transport via diffusion (extracellular to periplasm) | Dopamine [extracellular space] <=> Dopamine [periplasm] | several | - | ECDH1ME8569_0229 or ECDH1ME8569_0880 or ECDH1ME8569_1321 or ECDH1ME8569_2151 | -
Doxorubicin transport via diffusion (extracellular to periplasm) | doxorubicin [extracellular space] <=> doxorubicin [periplasm] | several | - | ECDH1ME8569_1321 or ECDH1ME8569_2151 or ECDH1ME8569_0880 or ECDH1ME8569_0229 | -
D-serine transport via diffusion (extracellular to periplasm) | D-Serine [extracellular space] <=> D-Serine [periplasm] | several | - | ECDH1ME8569_0229 or ECDH1ME8569_0880 or ECDH1ME8569_1321 or ECDH1ME8569_2151 | -
dTMP transport via diffusion (extracellular to periplasm) | dTMP [extracellular space] <=> dTMP [periplasm] | several | - | ECDH1ME8569_0229 or ECDH1ME8569_0880 or ECDH1ME8569_1321 or ECDH1ME8569_2151 | -
dUMP transport via diffusion (extracellular to periplasm) | dUMP [extracellular space] <=> dUMP [periplasm] | several | - | ECDH1ME8569_0229 or ECDH1ME8569_0880 or ECDH1ME8569_1321 or ECDH1ME8569_2151 | -
ethanolamine transport via diffusion (extracellular) | Ethanolamine [extracellular space] <=> Ethanolamine [periplasm] | several | - | ECDH1ME8569_0229 or ECDH1ME8569_0880 or ECDH1ME8569_1321 or ECDH1ME8569_2151 | -
ethanesulfonate transport via diffusion (extracellular to periplasm) | ethanesulfonate [extracellular space] <=> ethanesulfonate [periplasm] | several | - | ECDH1ME8569_0229 or ECDH1ME8569_0880 or ECDH1ME8569_1321 or ECDH1ME8569_2151 | -
ethanol transport via diffusion (extracellular to periplasm) | Ethanol [extracellular space] <=> Ethanol [periplasm] | several | - | ECDH1ME8569_0229 or ECDH1ME8569_0880 or ECDH1ME8569_1321 or ECDH1ME8569_2151 | -
fructose 6-phosphate transport via diffusion (extracellular to periplasm) | D-Fructose 6-phosphate [extracellular space] <=> D-Fructose 6-phosphate [periplasm] | several | - | ECDH1ME8569_0229 or ECDH1ME8569_0880 or ECDH1ME8569_1321 or ECDH1ME8569_2151 | -
formaldehyde transport via diffusion (extracellular to periplasm) | Formaldehyde [extracellular space] <=> Formaldehyde [periplasm] | several | - | ECDH1ME8569_0229 or ECDH1ME8569_0880 or ECDH1ME8569_1321 or ECDH1ME8569_2151 | -
iron (II) transport via diffusion (extracellular to periplasm) | Fe2+ [extracellular space] <=> Fe2+ [periplasm] | several | - | ECDH1ME8569_0229 or ECDH1ME8569_0880 or ECDH1ME8569_1321 or ECDH1ME8569_2151 | -
iron (III) transport via diffusion (extracellular to periplasm) | Fe3+ [extracellular space] <=> Fe3+ [periplasm] | several | - | ECDH1ME8569_0229 or ECDH1ME8569_0880 or ECDH1ME8569_1321 or ECDH1ME8569_2151 | -
formate transport via diffusion (extracellular to periplasm) | Formate [extracellular space] <=> Formate [periplasm] | several | - | ECDH1ME8569_0229 or ECDH1ME8569_0880 or ECDH1ME8569_1321 or ECDH1ME8569_2151 | -
fructoselysine transporter via diffusion (extracellular) | fructoselysine [extracellular space] <=> fructoselysine [periplasm] | several | - | ECDH1ME8569_0229 or ECDH1ME8569_0880 or ECDH1ME8569_1321 or ECDH1ME8569_2151 | -
D-fructuronate transport via diffusion (extracellular) | D-Fructuronate [extracellular space] <=> D-Fructuronate [periplasm] | several | - | ECDH1ME8569_0229 or ECDH1ME8569_0880 or ECDH1ME8569_1321 or ECDH1ME8569_2151 | -
D-fructose transport via diffusion (extracellular to periplasm) | D-Fructose [extracellular space] <=> D-Fructose [periplasm] | several | - | ECDH1ME8569_0229 or ECDH1ME8569_0880 or ECDH1ME8569_1321 or ECDH1ME8569_2151 | -
L-fucose transport via diffusion (extracellular to periplasm) | L-Fucose [extracellular space] <=> L-Fucose [periplasm] | several | - | ECDH1ME8569_0229 or ECDH1ME8569_0880 or ECDH1ME8569_1321 or ECDH1ME8569_2151 | -
Fumarate transport via diffusion (extracellular to periplasm) | Fumarate [extracellular space] <=> Fumarate [periplasm] | several | - | ECDH1ME8569_0229 or ECDH1ME8569_0880 or ECDH1ME8569_1321 or ECDH1ME8569_2151 | -
Fusidic acid transport via diffusion (extracellular to periplasm) | fusidic acid [extracellular space] <=> fusidic acid [periplasm] | several | - | ECDH1ME8569_1321 or ECDH1ME8569_2151 or ECDH1ME8569_0880 or ECDH1ME8569_0229 | -
D-glucose 1-phosphate transport via diffusion | D-Glucose 1-phosphate [extracellular space] <=> D-Glucose 1-phosphate [periplasm] | several | - | ECDH1ME8569_0229 or ECDH1ME8569_0880 or ECDH1ME8569_1321 or ECDH1ME8569_2151 | -
glycero-3-phosphocholine transport via diffusion (extracellular to periplasm) | sn-Glycero-3-phosphocholine [extracellular space] <=> sn-Glycero-3-phosphocholine [periplasm] | several | - | ECDH1ME8569_0229 or ECDH1ME8569_0880 or ECDH1ME8569_1321 or ECDH1ME8569_2151 | -
glycero-3-phosphoethanolamine transport via diffusion (extracellular to periplasm) | sn-Glycero-3-phosphoethanolamine [extracellular space] <=> sn-Glycero-3-phosphoethanolamine [periplasm] | several | - | ECDH1ME8569_0880 or ECDH1ME8569_1321 or ECDH1ME8569_2151 or ECDH1ME8569_0229 | -
glycerophoglycerol transport via diffusion (extracellular to periplasm) | Glycerophosphoglycerol [extracellular space] <=> Glycerophosphoglycerol [periplasm] | several | - | ECDH1ME8569_0229 or ECDH1ME8569_0880 or ECDH1ME8569_1321 or ECDH1ME8569_2151 | -
glycero-3-phospho-1-inositol transport via diffusion (extracellular to periplasm) | sn-Glycero-3-phospho-1-inositol [extracellular space] <=> sn-Glycero-3-phospho-1-inositol [periplasm] | several | - | ECDH1ME8569_0229 or ECDH1ME8569_0880 or ECDH1ME8569_1321 or ECDH1ME8569_2151 | -
glycerophosphserine transport via diffusion (extracellular to periplasm) | Glycerophosphoserine [extracellular space] <=> Glycerophosphoserine [periplasm] | several | - | ECDH1ME8569_0229 or ECDH1ME8569_0880 or ECDH1ME8569_1321 or ECDH1ME8569_2151 | -
glucose 6-phosphate transport via diffusion (extracellular to periplasm) | D-Glucose 6-phosphate [extracellular space] <=> D-Glucose 6-phosphate [periplasm] | several | - | ECDH1ME8569_0229 or ECDH1ME8569_0880 or ECDH1ME8569_1321 or ECDH1ME8569_2151 | -
D-galactose 1-phosphate transport via diffusion (extracellular to periplasm) | alpha-D-Galactose 1-phosphate [extracellular space] <=> alpha-D-Galactose 1-phosphate [periplasm] | several | - | ECDH1ME8569_0229 or ECDH1ME8569_0880 or ECDH1ME8569_1321 or ECDH1ME8569_2151 | -
beta D-galactose transport via diffusion (extracellular to periplasm) | beta D-Galactose [extracellular space] <=> beta D-Galactose [periplasm] | several | - | ECDH1ME8569_0229 or ECDH1ME8569_0880 or ECDH1ME8569_1321 or ECDH1ME8569_2151 | -
L-galactonate transport via diffusion (extracellular to periplasm) | L-Galactonate [extracellular space] <=> L-Galactonate [periplasm] | several | - | ECDH1ME8569_2151 or ECDH1ME8569_1321 or ECDH1ME8569_0880 or ECDH1ME8569_0229 | -
D-galactonate transport via diffusion (extracellular to periplasm) | D-Galactonate [extracellular space] <=> D-Galactonate [periplasm] | several | - | ECDH1ME8569_0229 or ECDH1ME8569_0880 or ECDH1ME8569_1321 or ECDH1ME8569_2151 | -
D-galactarte transport via diffusion (extracellular to periplasm) | D-Galactarate [extracellular space] <=> D-Galactarate [periplasm] | several | - | ECDH1ME8569_0229 or ECDH1ME8569_0880 or ECDH1ME8569_1321 or ECDH1ME8569_2151 | -
Galactitol transport via diffusion (extracellular to periplasm) | Galactitol [extracellular space] <=> Galactitol [periplasm] | several | - | ECDH1ME8569_0229 or ECDH1ME8569_0880 or ECDH1ME8569_1321 or ECDH1ME8569_2151 | -
D-galacturonate transport via diffusion (extracellular to periplasm) | D-Galacturonate [extracellular space] <=> D-Galacturonate [periplasm] | several | - | ECDH1ME8569_0229 or ECDH1ME8569_0880 or ECDH1ME8569_1321 or ECDH1ME8569_2151 | -
D-galactose transport via diffusion (extracellular to periplasm) | D-Galactose [extracellular space] <=> D-Galactose [periplasm] | several | - | ECDH1ME8569_0229 or ECDH1ME8569_0880 or ECDH1ME8569_1321 or ECDH1ME8569_2151 | -
D-glucosamine 6-phosphate transport via diffusion (extracellular to periplasm) | D-Glucosamine 6-phosphate [extracellular space] <=> D-Glucosamine 6-phosphate [periplasm] | several | - | ECDH1ME8569_0229 or ECDH1ME8569_0880 or ECDH1ME8569_1321 or ECDH1ME8569_2151 | -
D-glucosamine transport via diffusion (extracellular to periplasm) | D-Glucosamine [extracellular space] <=> D-Glucosamine [periplasm] | several | - | ECDH1ME8569_0229 or ECDH1ME8569_0880 or ECDH1ME8569_1321 or ECDH1ME8569_2151 | -
gamma-butyrobetaine transport via diffusion (extracellular to periplasm) | gamma-butyrobetaine [extracellular space] <=> gamma-butyrobetaine [periplasm] | several | - | ECDH1ME8569_0229 or ECDH1ME8569_0880 or ECDH1ME8569_1321 or ECDH1ME8569_2151 | -
GDP transport via diffusion (extracellular to periplasm) | GDP [extracellular space] <=> GDP [periplasm] | several | - | ECDH1ME8569_1321 or ECDH1ME8569_2151 or ECDH1ME8569_0880 or ECDH1ME8569_0229 | -
D-gluconate transport via diffusion (extracellular to periplasm) | D-Gluconate [extracellular space] <=> D-Gluconate [periplasm] | several | - | ECDH1ME8569_0229 or ECDH1ME8569_0880 or ECDH1ME8569_1321 or ECDH1ME8569_2151 | -
D-glucarate transport via diffusion (extracellular to periplasm) | D-Glucarate [extracellular space] <=> D-Glucarate [periplasm] | several | - | ECDH1ME8569_0229 or ECDH1ME8569_0880 or ECDH1ME8569_1321 or ECDH1ME8569_2151 | -
D-glucuronate 1-phosphate transport via diffusion (extracellular to periplasm) | D-Glucuronate 1-phosphate [extracellular space] <=> D-Glucuronate 1-phosphate [periplasm] | several | - | ECDH1ME8569_0229 or ECDH1ME8569_0880 or ECDH1ME8569_1321 or ECDH1ME8569_2151 | -
D-glucuronat transport via diffusion (extracellular to periplasm) | D-Glucuronate [extracellular space] <=> D-Glucuronate [periplasm] | several | - | ECDH1ME8569_0229 or ECDH1ME8569_0880 or ECDH1ME8569_1321 or ECDH1ME8569_2151 | -
glucose transport via diffusion (extracellular to periplasm) | D-Glucose [extracellular space] <=> D-Glucose [periplasm] | several | - | ECDH1ME8569_0229 or ECDH1ME8569_0880 or ECDH1ME8569_1321 or ECDH1ME8569_2151 | -
L-glutamine transport via diffusion (extracellular to periplasm) | L-Glutamine [extracellular space] <=> L-Glutamine [periplasm] | several | - | ECDH1ME8569_0229 or ECDH1ME8569_0880 or ECDH1ME8569_1321 or ECDH1ME8569_2151 | -
L-glutamate transport via diffusion (extracellular to periplasm) | L-Glutamate [extracellular space] <=> L-Glutamate [periplasm] | several | - | ECDH1ME8569_0229 or ECDH1ME8569_0880 or ECDH1ME8569_1321 or ECDH1ME8569_2151 | -
Glyceraldehyde transport via diffusion (extracellular to periplasm) | D-Glyceraldehyde [extracellular space] <=> D-Glyceraldehyde [periplasm] | several | - | ECDH1ME8569_0229 or ECDH1ME8569_0880 or ECDH1ME8569_1321 or ECDH1ME8569_2151 | -
Glycine betaine transport via diffusion (extracellular to periplasm) | Glycine betaine [extracellular space] <=> Glycine betaine [periplasm] | several | - | ECDH1ME8569_0229 or ECDH1ME8569_0880 or ECDH1ME8569_1321 or ECDH1ME8569_2151 | -
Glycerol-2-phosphate transport via diffusion (extracellular to periplasm) | Glycerol 2-phosphate [extracellular space] <=> Glycerol 2-phosphate [periplasm] | several | - | ECDH1ME8569_2151 or ECDH1ME8569_0229 or ECDH1ME8569_0880 or ECDH1ME8569_1321 | -
Glycerol-3-phosphate transport via diffusion (extracellular to periplasm) | Glycerol 3-phosphate [extracellular space] <=> Glycerol 3-phosphate [periplasm] | several | - | ECDH1ME8569_0229 or ECDH1ME8569_0880 or ECDH1ME8569_1321 or ECDH1ME8569_2151 | -
D-glycerate transport via diffusion (extracellular to periplasm) | (R)-Glycerate [extracellular space] <=> (R)-Glycerate [periplasm] | several | - | ECDH1ME8569_0229 or ECDH1ME8569_0880 or ECDH1ME8569_1321 or ECDH1ME8569_2151 | -
glycolate transport via diffusion (extracellular to periplasm) | Glycolate [extracellular space] <=> Glycolate [periplasm] | several | - | ECDH1ME8569_0229 or ECDH1ME8569_0880 or ECDH1ME8569_1321 or ECDH1ME8569_2151 | -
glycerol transport via diffusion (extracellular to periplasm) | Glycerol [extracellular space] <=> Glycerol [periplasm] | several | - | ECDH1ME8569_0229 or ECDH1ME8569_0880 or ECDH1ME8569_1321 or ECDH1ME8569_2151 | -
Glycine transport via diffusion (extracellular to periplasm) | Glycine [extracellular space] <=> Glycine [periplasm] | several | - | ECDH1ME8569_0229 or ECDH1ME8569_0880 or ECDH1ME8569_1321 or ECDH1ME8569_2151 | -
GMP transport via diffusion (extracellular to periplasm) | GMP [extracellular space] <=> GMP [periplasm] | several | - | ECDH1ME8569_1321 or ECDH1ME8569_2151 or ECDH1ME8569_0229 or ECDH1ME8569_0880 | -
guanosine transport via diffusion (extracellular to periplasm) | Guanosine [extracellular space] <=> Guanosine [periplasm] | several | - | ECDH1ME8569_0229 or ECDH1ME8569_0880 or ECDH1ME8569_1321 or ECDH1ME8569_2151 | -
glutathione (ox) transport via diffusion (extracellular to periplasm) | Oxidized glutathione [extracellular space] <=> Oxidized glutathione [periplasm] | several | - | ECDH1ME8569_0229 or ECDH1ME8569_0880 or ECDH1ME8569_1321 or ECDH1ME8569_2151 | -
glutathione transport via diffusion (extracellular to periplasm) | Reduced glutathione [extracellular space] <=> Reduced glutathione [periplasm] | several | - | ECDH1ME8569_0229 or ECDH1ME8569_0880 or ECDH1ME8569_1321 or ECDH1ME8569_2151 | -

Subsystem: Transport, Outer Membrane Porin